483.52 (emmamglass/PATHGENN): Porphyrin and chlorophyll metabolism
Organism: Neisseria cinerea
15 reactions and 20 genes.
The model file names no subsystems; reactions are grouped by the subsystem or pathway that their identifiers have in BiGG, VMH, KEGG or MetaCyc, so a group may be only a fragment of its pathway.
Gene identifiers with a prefix, such as fpa:FPR_29210, appear to be sequence matches in KEGG and can belong to other species.

reaction | equation | compartment | EC | gene rule | PMID
S-Adenosyl-L-Methionine:Cobalt-Precorrin-5B (C1)-Methyltransferase | Cobalt-precorrin 5B + S-Adenosyl-L-methionine <-> Cobalt-precorrin 6 + S-Adenosyl-homocysteine + H+ | cytosol | 2.1.1.195 | fpa:FPR_29210 or pth:PTH_0951 or fpr:FP2_02770 | -
Uroporphyrinogen Methyltransferase | UroporphyrinogenIII + 2 S-Adenosyl-L-methionine <-> Precorrin 2 + 2 S-Adenosyl-homocysteine + H+ | cytosol | 2.1.1.107 | ncz:NCTC10294_00424 | -
Magnesium-protoporphyrin IX chelatase | Mg + Protoporphyrin + H2O + ATP <-> Mg-protoporphyrin IX + ADP + Phosphate + 3 H+ | cytosol | 6.6.1.1 | nno:NONO_c55210 | -
FCLT | Fe2+ + Protoporphyrin <-> Heme + 2 H+ | cytosol | 4.99.1.1 | ncz:NCTC10294_00359 | -
(S)-4-Amino-5-oxopentanoate 4,5-aminomutase | L-Glutamate1-semialdehyde <-> 5-Aminolevulinate | cytosol | 5.4.3.8 | ncz:NCTC10294_01324 or nfa:NFA_14400 | -
5-Aminolevulinate hydro-lyase(adding 5-aminolevulinate and | 2 5-Aminolevulinate -> Porphobilinogen + 2 H2O + H+ | cytosol | 4.2.1.24 | ncz:NCTC10294_00447 | -
(4-[2-carboxyethyl]-3-[carboxymethyl]pyrrol-2-yl)methyltransferase (hydrolysing) | H2O + 4 Porphobilinogen -> Hydroxymethylbilane + 4 NH3 | cytosol | 2.5.1.61, 4.3.1.8 | ncz:NCTC10294_00189 | -
Hydroxymethylbilane hydro-lyase(cyclizing) | Hydroxymethylbilane <-> H2O + UroporphyrinogenIII | cytosol | 4.2.1.75 | ncz:NCTC10294_00423 | -
Uroporphyrinogen Iii Decarboxylase | 4 H+ + UroporphyrinogenIII -> CoproporphyrinogenIII + 4 CO2 | cytosol | 4.1.1.37 | ncz:NCTC10294_00426 | -
Coproporphyrinogen-Iii:S-Adenosyl-L-Methionine Oxidoreductase(Decarboxylating) | 2 S-Adenosyl-L-methionine + CoproporphyrinogenIII <-> ProtoporphyrinogenIX + 2 5'-Deoxyadenosine + 2 CO2 + 2 L-Methionine | cytosol | 1.3.98.3, 1.3.99.22 | sth:STH483 or ncz:NCTC10294_00092 | -
Ferroxidase, Iron Ii:Oxygen Oxidoreductase | O2 + 4 H+ + 4 Fe2+ <-> 4 fe3 + 2 H2O | cytosol | 1.16.3.1 | tii:DY252_07485 or ncz:NCTC10294_00731 or ncz:NCTC10294_00732 | -
Hydrogenobyrinic-Acid-A,C-Diamide:Cobalt Cobalt-Ligase (Adp-Forming) | Co2+ + Hydrogenobyrinate diamide + H2O + ATP <-> Cob(II)yrinate diamide + ADP + Phosphate + 5 H+ | cytosol | 6.6.1.2 | xba:C7S18_23995 | -
RXN-10642 | UroporphyrinogenI + 4 H+ -> CoproporphyrinogenI + 4 CO2 | cytosol | 4.1.1.37 | ncz:NCTC10294_00426 | -
alpha-ribazole 5-phosphate phosphatase | alpha-Ribazole 5'-phosphate + H2O -> alpha-Ribazole + Phosphate | cytosol | 3.1.3.73 | kre:GWK63_00375 | -
Anaerobic Cobalt Chelatase | Sirohydrochlorin + Co2+ <-> Cobalt-precorrin 2 + 2 H+ | cytosol | 4.99.1.3 | kal:KALB_1452 | -

Genes: ncz:NCTC10294_00424, fpa:FPR_29210, pth:PTH_0951, fpr:FP2_02770, nno:NONO_c55210, ncz:NCTC10294_00359, ncz:NCTC10294_00447, ncz:NCTC10294_01324, nfa:NFA_14400, tii:DY252_07485, ncz:NCTC10294_00731, ncz:NCTC10294_00732, xba:C7S18_23995, ncz:NCTC10294_00189, ncz:NCTC10294_00426, ncz:NCTC10294_00423, sth:STH483, ncz:NCTC10294_00092, kre:GWK63_00375, kal:KALB_1452